A KEGG organism pathway
Organism: Lacticaseibacillus paracasei ATCC 334 (Prokaryotes > Bacteria > Bacilli > Lacticaseibacillus)
The steps and any description are KEGG's general ones. This genome's genes are matched to them by orthology.
Only part of this genome's gene assignments is listed here.

Reaction sequence 1:
(1) Pyruvate + Thiamin diphosphate => 2-(alpha-Hydroxyethyl)thiamine diphosphate. Pyruvate + Thiamin diphosphate <=> 2-(alpha-Hydroxyethyl)thiamine diphosphate + CO2 (R00014, EC 1.2.4.1). Catalysed by pyruvate dehydrogenase E1 component subunit alpha: LSEI_1305; pyruvate dehydrogenase E1 component subunit beta: LSEI_1306.
(2) 2-(alpha-Hydroxyethyl)thiamine diphosphate + Enzyme N6-(lipoyl)lysine <=> [Dihydrolipoyllysine-residue acetyltransferase] S-acetyldihydrolipoyllysine + Thiamin diphosphate (R03270, EC 1.2.4.1). Catalysed by pyruvate dehydrogenase E1 component subunit alpha: LSEI_1305; pyruvate dehydrogenase E1 component subunit beta: LSEI_1306.
(3) [Dihydrolipoyllysine-residue acetyltransferase] S-acetyldihydrolipoyllysine <=> Acetyl-CoA + Enzyme N6-(dihydrolipoyl)lysine. Acetyl-CoA + Enzyme N6-(dihydrolipoyl)lysine <=> CoA + [Dihydrolipoyllysine-residue acetyltransferase] S-acetyldihydrolipoyllysine (R02569, EC 2.3.1.12). Catalysed by pyruvate dehydrogenase E2 component (dihydrolipoyllysine-residue acetyltransferase): LSEI_1307.
Alternative to steps 1-3: Pyruvate => Acetyl-CoA. Pyruvate + CoA + NAD+ <=> Acetyl-CoA + CO2 + NADH + H+ (R00209, EC 1.2.1.104). Catalysed by pyruvate dehydrogenase E1 component subunit alpha: LSEI_1305; pyruvate dehydrogenase E1 component subunit beta: LSEI_1306; dihydrolipoyl dehydrogenase: LSEI_1308; pyruvate dehydrogenase E2 component (dihydrolipoyllysine-residue acetyltransferase): LSEI_1307.
(4) Enzyme N6-(dihydrolipoyl)lysine <=> Enzyme N6-(lipoyl)lysine. Enzyme N6-(dihydrolipoyl)lysine + NAD+ <=> Enzyme N6-(lipoyl)lysine + NADH + H+ (R07618, EC 1.8.1.4). Catalysed by dihydrolipoyl dehydrogenase: LSEI_1308.

Further reactions:
Fumarate <=> (S)-Malate. (S)-Malate <=> Fumarate + H2O (R01082, EC 4.2.1.2). Catalysed by fumarate hydratase, class II: LSEI_2410.
Oxaloacetate => Phosphoenolpyruvate. ATP + Oxaloacetate <=> ADP + Phosphoenolpyruvate + CO2 (R00341, EC 4.1.1.49). Catalysed by phosphoenolpyruvate carboxykinase (ATP): LSEI_1820.
Pyruvate => Oxaloacetate. ATP + Pyruvate + HCO3- <=> ADP + Orthophosphate + Oxaloacetate (R00344, EC 6.4.1.1). Catalysed by pyruvate carboxylase: LSEI_1315.

Compounds on the reference map, across all species:
Pyruvate; Acetyl-CoA; 2-Oxoglutarate; Oxaloacetate; Succinate; Thiamin diphosphate; Phosphoenolpyruvate; Succinyl-CoA; Fumarate; (S)-Malate; Citrate; Isocitrate; cis-Aconitate; 2-(alpha-Hydroxyethyl)thiamine diphosphate; Oxalosuccinate; 3-Carboxy-1-hydroxypropyl-ThPP; Enzyme N6-(lipoyl)lysine

Name of this pathway: Citrate cycle (TCA cycle) - Lacticaseibacillus paracasei ATCC 334
KEGG pathway lca00020
Class: Metabolism > Carbohydrate metabolism

The citrate cycle (TCA cycle, Krebs cycle) is an important aerobic pathway for the final steps of the oxidation of carbohydrates and fatty acids. The cycle starts with acetyl-CoA, the activated form of acetate, derived from glycolysis and pyruvate oxidation for carbohydrates and from beta oxidation of fatty acids. The two-carbon acetyl group in acetyl-CoA is transferred to the four-carbon compound of oxaloacetate to form the six-carbon compound of citrate. In a series of reactions two carbons in citrate are oxidized to CO2 and the reaction pathway supplies NADH for use in the oxidative phosphorylation and other metabolic processes. The pathway also supplies important precursor metabolites including 2-oxoglutarate. At the end of the cycle the remaining four-carbon part is transformed back to oxaloacetate. According to the genome sequence data, many organisms seem to lack genes for the full cycle, but contain genes for specific segments.

Modules complete in this genome:
Gluconeogenesis, oxaloacetate => fructose-6P (M00003)
Pyruvate oxidation, pyruvate => acetyl-CoA (M00307)
